R_gnavus (DriesClose/Validation-PaRMMoSaHN): N-acetylneuraminate and N-acetylmannosamine degradation I
Organism: an organism or community that the file does not name
5 reactions and 2 genes.

1. N-Acetylneuraminate pyruvate-lyase (N-acetyl-D-mannosamine-forming) (rxn01322_c0), EC 4.1.3.3
   Neu5Ac <-> Pyruvate + N-Acetyl-D-mannosamine  (cytosol)
   Genes: BPNJPA_10430
   KEGG R01811; MetaNetX MNXR95296

2. N-Acetylneuraminate pyruvate-lyase (N-acetyl-D-mannosamine-forming) (rxn15266_c0), EC 4.1.3.3
   5-acetamido-3,5-dideoxy-D-glycero-alpha-D-galacto-non-2-ulopyranosonate <-> Pyruvate + N-Acetyl-D-mannosamine  (cytosol)
   Genes: BPNJPA_10430

3. N-Acetylneuraminate pyruvate-lyase (N-acetyl-D-mannosamine-forming) (rxn15267_c0), EC 4.1.3.3
   5-acetamido-3,5-dideoxy-D-glycero-beta-D-galacto-non-2-ulopyranosonate <-> Pyruvate + N-Acetyl-D-mannosamine  (cytosol)
   Genes: BPNJPA_10430

4. N-Acetyl-D-glucosamine 6-phosphate 2-epimerase (rxn01506_c0), EC 5.1.3.9
   N-Acetyl-D-glucosamine 6-phosphate <-> N-Acetylmannosamine 6-phosphate  (cytosol)
   Genes: BPNJPA_04980
   KEGG R02087; MetaNetX MNXR95804

5. N-Acyl-D-glucosamine 6-phosphate 2-epimerase (rxn06240_c0), EC 5.1.3.9
   N-Acyl-D-mannosamine 6-phosphate <-> N-Acyl-D-glucosamine 6-phosphate  (cytosol)
   Genes: BPNJPA_04980
   KEGG R02770; MetaNetX MNXR107716